# Valine, leucine and isoleucine degradation - Neisseria gonorrhoeae FA 1090
KEGG pathway ngo00280
Organism: Neisseria gonorrhoeae FA 1090 (Prokaryotes > Bacteria > Betaproteobacteria > Neisseria)
Genes are placed on KEGG's reference pathway by orthology. The organism may not use every step.
Class: Metabolism > Amino acid metabolism

[Reactions]
  L-Leucine <=> 4-Methyl-2-oxopentanoate. L-Leucine + 2-Oxoglutarate <=> 4-Methyl-2-oxopentanoate + L-Glutamate (R01090, EC 2.6.1.42). Catalysed by branched-chain amino acid aminotransferase: NGO_1665.
  Enzyme N6-(dihydrolipoyl)lysine => Enzyme N6-(lipoyl)lysine. Enzyme N6-(dihydrolipoyl)lysine + NAD+ <=> Enzyme N6-(lipoyl)lysine + NADH + H+ (R07618, EC 1.8.1.4). Catalysed by dihydrolipoyl dehydrogenase: NGO_0562, NGO_0915, NGO_0925.
  (S)-3-Hydroxyisobutyrate <=> (S)-Methylmalonate semialdehyde. (S)-3-Hydroxyisobutyrate + NAD+ <=> (S)-Methylmalonate semialdehyde + NADH + H+ (R05066, EC 1.1.1.31). Catalysed by 3-hydroxyisobutyrate dehydrogenase: NGO_1243.
  L-Valine <=> 3-Methyl-2-oxobutanoic acid. L-Valine + 2-Oxoglutarate <=> 3-Methyl-2-oxobutanoic acid + L-Glutamate (R01214, EC 2.6.1.42). Catalysed by branched-chain amino acid aminotransferase: NGO_1665.
  L-Isoleucine <=> (S)-3-Methyl-2-oxopentanoic acid. L-Isoleucine + 2-Oxoglutarate <=> (S)-3-Methyl-2-oxopentanoic acid + L-Glutamate (R02199, EC 2.6.1.42). Catalysed by branched-chain amino acid aminotransferase: NGO_1665.
